One subsystem of AGORA2 Escherichia coli KTE209, a genome-scale metabolic model of Escherichia coli KTE209, version 2.01: 5 reactions and 4 genes.

1. UDP-apiose:apigenin 7-O-beta-D-glucoside 2-O-beta-D-apiofuranosyltransferase
   Apigenin 7-O-beta-D-glucoside + UDP-apiose ⇌ Apigenin 7-O-[beta-D-apiosyl-(1->2)-beta-D-glucoside] + H+ + UDP  (cytosol)
   Genes: A15S_RS08565

2. ATP:L-arabinose 1-phosphotransferase
   L-arabinose + ATP ⇌ ADP + beta-L-Arabinose 1-phosphate  (cytosol)
   Genes: A15S_RS13365 or WP_000144110.1

3. a-galactosidase (melibiose), EC 3.2.1.22
   H2O + Melibiose → D-Galactose + D-glucose  (cytosol)
   Genes: A15S_RS12125

4. a-galactosidase (stachyose), EC 3.2.1.22
   H2O + Stachyose ⇌ D-Galactose + Raffinose  (cytosol)
   Genes: A15S_RS12125

5. Raffinose galactohydrolase, EC 3.2.1.22
   H2O + Raffinose → D-Galactose + Sucrose  (cytosol)
   Genes: A15S_RS12125

Subsystem: Plant polysaccharide degradation